Pathway: Monobactam biosynthesis - Streptomyces noursei NK660
KEGG pathway salu00261
Organism: Streptomyces noursei NK660 (Prokaryotes > Bacteria > Actinomycetota > Streptomyces)
Derived from the reference map by orthology, which does not show that the pathway is active here.
Class: Metabolism > Biosynthesis of other secondary metabolites

Monobactams are beta-lactam antibiotics containing a monocyclic beta-lactam nucleus, which is structurally different from penicillin and cephalosporin core structures with another fused ring. This diagram shows biosynthesis of nocardicin A, a naturally occurring monobactam, via the pentapeptide formed by condensation of L-4-hydroxyphenylglycine (L-pHPG), L-arginine and L-serine. Other naturally occurring monobactams are also shown but the biosynthetic pathway is not yet fully characterized. Sulfazecin and other 3-aminomonobactamic acid derivatives are derived from serine or threonine, and tabtoxinine-beta-lactam is a phytotoxin. Aztreonam, a synthetic monobactam originally isolated as SQ 26,180 from Chromobacterium violaceum, is the first clinically used monobactam.

Reactions
- L-4-Hydroxyphenylglycine + L-Arginine + L-Serine => Nocardicin G. 5 ATP + 3 L-4-Hydroxyphenylglycine + L-Arginine + L-Serine + H2O <=> 5 AMP + 5 Diphosphate + Nocardicin G + L-4-Hydroxyphenylglycyl-L-arginine (R10880). Catalysed by MbtH protein: DC74_1177, DC74_1238, DC74_5992, DC74_962.
- L-Aspartate => 4-Phospho-L-aspartate. ATP + L-Aspartate <=> ADP + 4-Phospho-L-aspartate (R00480, EC 2.7.2.4). Catalysed by aspartate kinase: DC74_4465.
- Sulfate => Adenylyl sulfate. ATP + Sulfate <=> Diphosphate + Adenylyl sulfate (R00529, EC 2.7.7.4). Catalysed by sulfate adenylyltransferase subunit 1: DC74_6295; sulfate adenylyltransferase subunit 2: DC74_6296.
- Pyruvate + L-Aspartate 4-semialdehyde => (2S,4S)-4-Hydroxy-2,3,4,5-tetrahydrodipicolinate. L-Aspartate 4-semialdehyde + Pyruvate <=> (2S,4S)-4-Hydroxy-2,3,4,5-tetrahydrodipicolinate + H2O (R10147, EC 4.3.3.7). Catalysed by 4-hydroxy-tetrahydrodipicolinate synthase: DC74_1610, DC74_5827, DC74_2745.
- (2S,4S)-4-Hydroxy-2,3,4,5-tetrahydrodipicolinate => 2,3,4,5-Tetrahydrodipicolinate. 2,3,4,5-Tetrahydrodipicolinate + NAD+ + H2O <=> (2S,4S)-4-Hydroxy-2,3,4,5-tetrahydrodipicolinate + NADH + H+ (R04198, EC 1.17.1.8). Catalysed by 4-hydroxy-tetrahydrodipicolinate reductase: DC74_5822.
- (2S,4S)-4-Hydroxy-2,3,4,5-tetrahydrodipicolinate => 2,3,4,5-Tetrahydrodipicolinate. 2,3,4,5-Tetrahydrodipicolinate + NADP+ + H2O <=> (2S,4S)-4-Hydroxy-2,3,4,5-tetrahydrodipicolinate + NADPH + H+ (R04199, EC 1.17.1.8). Catalysed by 4-hydroxy-tetrahydrodipicolinate reductase: DC74_5822.
- L-Tyrosine + 4-Hydroxyphenylglyoxylate => L-4-Hydroxyphenylglycine + 3-(4-Hydroxyphenyl)pyruvate. 4-Hydroxyphenylglyoxylate + L-Tyrosine <=> L-4-Hydroxyphenylglycine + 3-(4-Hydroxyphenyl)pyruvate (R06626, EC 2.6.1.103). Catalysed by (S)-3,5-dihydroxyphenylglycine transaminase: DC74_566.
- 3-(4-Hydroxyphenyl)pyruvate => (S)-4-Hydroxymandelate. 3-(4-Hydroxyphenyl)pyruvate + Oxygen <=> (S)-4-Hydroxymandelate + CO2 (R06632, EC 1.13.11.46). Catalysed by 4-hydroxymandelate synthase: DC74_563.
- (S)-4-Hydroxymandelate => 4-Hydroxyphenylglyoxylate. (S)-4-Hydroxymandelate + Oxygen <=> 4-Hydroxyphenylglyoxylate + Hydrogen peroxide (R06633, EC 1.1.3.46). Catalysed by 4-hydroxymandelate oxidase: DC74_564.

Other genes on the map
- DC74_4466: aspartate semialdehyde dehydrogenase [K00133; EC 1.2.1.11]
- DC74_3158: aspartate semialdehyde dehydrogenase [K00133; EC 1.2.1.11]
